One subsystem of SRR9206100.asm1 (Gibbons-Lab/2021_microbiome_course_data), a genome-scale metabolic model of an organism or community that the file does not name: 3 reactions and 2 genes.
The model file names no subsystems; reactions are grouped by the subsystem or pathway that their identifiers have in BiGG, VMH, KEGG or MetaCyc, so a group may be only a fragment of its pathway.

1. Acyl Carrier Protein Synthase, EC 3.6.1.-
   Coenzyme A + H2O → 2 H+ + Pantetheine 4'-phosphate + Adenosine 3',5'-bisphosphate  (cytosol)

2. Hydroxymethylpyrimidine kinase (CTP)
   4-Amino-5-hydroxymethyl-2-methylpyrimidine + CTP → 4-Amino-2-methyl-5-phosphomethylpyrimidine + CDP + H+  (cytosol)

3. Phosphopantothenate-cysteine ligase, EC 6.3.2.5
   D-4'-Phosphopantothenate + CTP + L-Cysteine → N-((R)-4-Phosphopantothenoyl)-L-cysteine + CDP + H+ + Phosphate  (cytosol)
   Genes: k141_101_51 or k141_101_82

Genes: k141_101_51, k141_101_82

Subsystem: Vitamins and Cofactor Biosynthesis